Pyrimidine metabolism in Coprococcus catus (metagenomic species pangenome msp_0986)
Subsystem of Gut microbiome atlas model msp_0986, a genome-scale metabolic model of Coprococcus catus (metagenomic species pangenome msp_0986). It holds 45 reactions.
The model file names no subsystems; reactions are grouped by the subsystem or pathway that their identifiers have in BiGG, VMH, KEGG or MetaCyc, so a group may be only a fragment of its pathway.

1. rxn00107, EC 2.7.4.6
   ATP + 2'-Deoxy-5-hydroxymethylcytidine-5'-diphosphate <=> ADP + 2'-Deoxy-5-hydroxymethylcytidine-5'-triphosphate  (cytosol)

2. ATP:nucleoside-diphosphate phosphatransferase, EC 2.7.4.6
   ATP + UDP <=> ADP + UTP  (cytosol)

3. UTP:cytidine 5'-phosphotransferase, EC 2.7.1.48
   UTP + Cytidine => UDP + CMP  (cytosol)

4. UTP:ammonia ligase(ADP-forming), EC 6.3.4.2
   ATP + NH3 + UTP <=> ADP + Phosphate + CTP + 2 H+  (cytosol)

5. CTP pyrophosphohydrolase, EC 3.6.1.8
   H2O + CTP => PPi + CMP  (cytosol)

6. ATP:nucleoside-diphosphate phosphatransferase, EC 2.7.4.6
   ATP + CDP <=> ADP + CTP  (cytosol)

7. UTP:ammonia ligase(ADP-forming), EC 6.3.4.2
   H2O + ATP + L-Glutamine + UTP => ADP + Phosphate + L-Glutamate + CTP + 2 H+  (cytosol)

8. Uridine triphosphate pyrophosphohydrolase, EC 3.6.1.8, 3.6.1.19
   H2O + UTP => PPi + UMP  (cytosol)

9. ATP:nucleoside-phosphate phosphotransferase, EC 2.7.4.4, 2.7.4.14, 2.7.4.22, 2.7.4.-
   ATP + UMP <=> ADP + UDP  (cytosol)

10. Uridine 5'-monophosphate phosphohydrolase, EC 3.1.3.5, 3.1.3.5
   H2O + UMP => Phosphate + H+ + Uridine  (cytosol)

11. ATP:uridine 5'-phosphotransferase, EC 2.7.1.48
   ATP + Uridine => ADP + UMP  (cytosol)

12. Orotidine-5'-phosphate carboxy-lyase, EC 4.1.1.23
   H+ + Orotidylic acid <=> CO2 + UMP  (cytosol)

13. UTP:uridine 5'-phosphotransferase, EC 2.7.1.48
   UTP + Uridine => UDP + UMP  (cytosol)

14. GTP:uridine 5'-phosphotransferase, EC 2.7.1.48
   GTP + Uridine => GDP + UMP  (cytosol)

15. ITP:uridine 5'-phosphotransferase, EC 2.7.1.48
   ITP + Uridine => IDP + UMP  (cytosol)

16. Uridine:orthophosphate ribosyltransferase, EC 2.4.2.2, 2.4.2.3
   Phosphate + H+ + Uridine <=> Uracil + Ribose 1-phosphate  (cytosol)

17. UMP:pyrophosphate phosphoribosyltransferase, EC 2.4.2.9
   Uracil + PRPP => PPi + UMP  (cytosol)

18. deoxyuridine:orthophosphate 2-deoxy-D-ribosyltransferase, EC 2.4.2.1, 2.4.2.4, 2.4.2.23, 2.4.2.2
   Phosphate + H+ + Deoxyuridine <=> Uracil + deoxyribose-1-phosphate  (cytosol)

19. dGTP:uridine 5'-phosphotransferase, EC 2.7.1.48
   dGTP + Uridine => UMP + dGDP  (cytosol)

20. dUTP:uridine 5'-phosphotransferase, EC 2.7.1.48
   Uridine + dUTP => UMP + dUDP  (cytosol)

21. ATP:nucleoside-diphosphate phosphatransferase, EC 2.7.4.6
   ATP + dUDP <=> ADP + dUTP  (cytosol)

22. dUTP nucleotidohydrolase, EC 3.6.1.19, 3.6.1.23
   H2O + dUTP => PPi + dUMP  (cytosol)

23. 5'-nucleotidase (dUMP), EC 3.1.3.5, 3.1.3.5
   H2O + dUMP => Phosphate + H+ + Deoxyuridine  (cytosol)

24. ATP:deoxyuridine 5'-phosphotransferase, EC 2.7.1.21
   ATP + Deoxyuridine => ADP + dUMP  (cytosol)

25. dUTP:cytidine 5'-phosphotransferase, EC 2.7.1.48
   dUTP + Cytidine => CMP + dUDP  (cytosol)

26. Ribonucleotide reductase: UTP, EC 1.17.4.2
   UTP + trdrd => H2O + dUTP + trdox  (cytosol)

27. UDPglucose pyrophosphohydrolase, EC 3.6.1.8, 3.6.1.9, 3.6.1.45
   H2O + UDP-glucose => Glucose-1-phosphate + UMP  (cytosol)

28. Cytidine-5'-monophosphate phosphoribo(deoxyribo)hydrolase, EC 3.2.2.10
   H2O + CMP <=> ribose-5-phosphate + Cytosine  (cytosol)

29. Cytidine-5'-monophosphate phosphohydrolase, EC 3.1.3.5, 3.1.3.5
   H2O + CMP => Phosphate + H+ + Cytidine  (cytosol)

30. ATP:cytidine 5'-phosphotransferase, EC 2.7.1.48
   ATP + Cytidine => ADP + CMP  (cytosol)

31. GTP:cytidine 5'-phosphotransferase, EC 2.7.1.48
   GTP + Cytidine => GDP + CMP  (cytosol)

32. ITP:cytidine 5'-phosphotransferase, EC 2.7.1.48
   ITP + Cytidine => CMP + IDP  (cytosol)

33. dGTP:cytidine 5'-phosphotransferase, EC 2.7.1.48
   dGTP + Cytidine => CMP + dGDP  (cytosol)

34. ATP:CMP phosphotransferase, EC 2.7.4.14
   ATP + CMP <=> ADP + CDP  (cytosol)

35. Carbon-dioxide:L-glutamine amido-ligase (ADP-forming,, EC 6.3.5.5
   H2O + 2 ATP + L-Glutamine + H2CO3 => 2 ADP + Phosphate + L-Glutamate + H+ + Carbamoylphosphate  (cytosol)

36. Carbamoyl-phosphate:L-aspartate carbamoyltransferase, EC 2.1.3.2
   L-Aspartate + Carbamoylphosphate => Phosphate + 2 H+ + N-Carbamoyl-L-aspartate  (cytosol)

37. P1,P4-Bis(5'-nucleosyl)-tetraphosphate nucleotidohydrolase, EC 3.6.1.17
   H2O + UppppU => UTP + UMP  (cytosol)

38. Orotidine-5'-phosphate:pyrophosphate phosphoribosyltransferase, EC 2.4.2.10
   PRPP + Orotate => PPi + Orotidylic acid  (cytosol)

39. ATP:dTMP phosphotransferase, EC 2.7.4.12, 2.7.4.9
   ATP + dTMP <=> ADP + dTDP  (cytosol)

40. 5,6-Dihydrouracil amidohydrolase, EC 3.5.2.2
   H2O + Hydrouracil => H+ + 3-Ureidopropanoate  (cytosol)

41. 5,6-Dihydrothymine amidohydrolase, EC 3.5.2.2
   H2O + Dihydrothymine => H+ + 3-Ureidoisobutyrate  (cytosol)

42. 2',3'-Cyclic UMP 3'-nucleotidohydrolase, EC 3.1.4.16
   H2O + 2',3'-Cyclic UMP => 3'-UMP  (cytosol)

43. Uridine 3'-monophosphate phosphohydrolase, EC 3.1.3.6
   H2O + 3'-UMP => Phosphate + H+ + Uridine  (cytosol)

44. 2',3'-Cyclic CMP 3'-nucleotidohydrolase, EC 3.1.4.16
   H2O + 2',3'-Cyclic CMP => 3'-CMP  (cytosol)

45. Cytidine 3'-phosphate phosphohydrolase, EC 3.1.3.6
   H2O + 3'-CMP => Phosphate + H+ + Cytidine  (cytosol)